One subsystem of AGORA2 Bacteroides sp D22, a genome-scale metabolic model of Bacteroides sp D22, version 2.01: 11 reactions and 8 genes.

reaction | equation | compartment | EC | gene rule | PMID
acyl-carrier protein synthase | apoprotein + CoA => acyl carrier protein + H+ + adenosine 3,5-bismonophosphate(4-) | cytosol | 2.7.8.7 | - | -
3-methyl-2-oxobutanoate hydroxymethyltransferase | 3-methyl-2-oxobutanoate + H2O + 5,10-Methylenetetrahydrofolate => 2-Dehydropantoate + 5,6,7,8-Tetrahydrofolate | cytosol | 2.1.2.11 | 585544.3.1586.peg | -
2-dehydropantoate 2-reductase | 2-Dehydropantoate + H+ + NADPH => NADP+ + (R)-Pantoate | cytosol | 1.1.1.169 | 585544.3.3020.peg | -
pantothenate synthase | beta-alanine + ATP + (R)-Pantoate => AMP + H+ + (R)-Pantothenate + Diphosphate | cytosol | 6.3.2.1 | 585544.3.1879.peg | -
Pantothenate Kinase | ATP + (R)-Pantothenate => D-4-Phosphopantothenate + ADP + H+ | cytosol | 2.7.1.33 | 585544.3.1956_9.peg | -
Phosphopantothenate-Cysteine Ligase | D-4-Phosphopantothenate + ATP + L-cysteine => N-((R)-4-Phosphopantothenoyl)-L-cysteine + AMP + H+ + Diphosphate | cytosol | 6.3.2.-, 6.3.2.5 | 585544.3.peg.2206 | -
Phosphopantothenoylcysteine Decarboxylase | N-((R)-4-Phosphopantothenoyl)-L-cysteine + H+ => CO2 + Pantetheine 4-phosphate | cytosol | 4.1.1.36 | 585544.3.2206.peg | -
Phosphopantetheine Adenylyltransferase (Ec 2.7.7.3) | ATP + H+ + Pantetheine 4-phosphate => Dephospho-CoA + Diphosphate | cytosol | - | 585544.3.316_15.peg | -
Dephospho Coenzyme A Kinase | ATP + Dephospho-CoA => ADP + CoA + H+ | cytosol | 2.7.1.24 | 585544.3.3173_12.peg | -
ATP:Pantothenate 4-Phosphotransferase | ATP + pantetheine <=> ADP + H+ + Pantetheine 4-phosphate | cytosol | 2.7.1.33 | 585544.3.1956_9.peg | -
(R)-4-Phosphopantothenate:L-Cysteine Ligase Ec:6.3.2.5 | D-4-Phosphopantothenate + CTP + L-cysteine => N-((R)-4-Phosphopantothenoyl)-L-cysteine + CMP + H+ + Diphosphate | cytosol | 6.3.2.5 | 585544.3.2206.peg | -

Genes: 585544.3.3173_12.peg, 585544.3.3020.peg, 585544.3.1586.peg, 585544.3.1879.peg, 585544.3.1956_9.peg, 585544.3.2206.peg, 585544.3.peg.2206, 585544.3.316_15.peg

Subsystem: CoA synthesis